AGORA2 Streptococcus agalactiae BSU167: Geraniol degradation
Organism: Streptococcus agalactiae BSU167
3 reactions and 5 genes.

- H2O + NAD+ + trans-Citral ⇌ Geranic acid + 2 H+ + NADH in the cytosol. geranial:NAD+ oxidoreductase, encoded by WP_000542446.1 or SAG0110_RS118180.
- 3-Hydroxy-5-methylhex-4-enoyl-CoA + NAD+ ⇌ 5-Methyl-3-oxo-4-hexenoyl-CoA + H+ + NADH in the cytosol. 3-hydroxy-5-methylhex-4-enoyl-CoA:NAD+ oxidoreductase, encoded by SAG0110_RS117230.
- 3-Hydroxy-3-(4-methylpent-3-en-1-yl)glutaryl-CoA ⇌ 7-Methyl-3-oxo-6-octenoyl-CoA + Acetate in the cytosol. 3-hydroxy-3-(4-methylpent-3-en-1-yl)glutaryl-CoA acetate-lyase, encoded by SAG0110_RS114995 or WP_000654092.1.